Monobactam biosynthesis - Stutzerimonas stutzeri 28a24
KEGG pathway pstt00261
Organism: Stutzerimonas stutzeri 28a24 (Prokaryotes > Bacteria > other Gammaproteobacteria > Stutzerimonas)
Genes are placed on KEGG's reference pathway by orthology. The organism may not use every step.
Only part of this genome's gene assignments is listed here.
Class: Metabolism > Biosynthesis of other secondary metabolites

Reactions
  L-Aspartate => 4-Phospho-L-aspartate. ATP + L-Aspartate <=> ADP + 4-Phospho-L-aspartate (R00480, EC 2.7.2.4). Catalysed by aspartate kinase: CH92_00960, CH92_07820.
  Sulfate => Adenylyl sulfate. ATP + Sulfate <=> Diphosphate + Adenylyl sulfate (R00529, EC 2.7.7.4). Catalysed by bifunctional enzyme CysN/CysC: CH92_17045; sulfate adenylyltransferase subunit 2: CH92_17050.
  Pyruvate + L-Aspartate 4-semialdehyde => (2S,4S)-4-Hydroxy-2,3,4,5-tetrahydrodipicolinate. L-Aspartate 4-semialdehyde + Pyruvate <=> (2S,4S)-4-Hydroxy-2,3,4,5-tetrahydrodipicolinate + H2O (R10147, EC 4.3.3.7). Catalysed by 4-hydroxy-tetrahydrodipicolinate synthase: CH92_21470.
  (2S,4S)-4-Hydroxy-2,3,4,5-tetrahydrodipicolinate => 2,3,4,5-Tetrahydrodipicolinate. 2,3,4,5-Tetrahydrodipicolinate + NAD+ + H2O <=> (2S,4S)-4-Hydroxy-2,3,4,5-tetrahydrodipicolinate + NADH + H+ (R04198, EC 1.17.1.8). Catalysed by 4-hydroxy-tetrahydrodipicolinate reductase: CH92_04605.
  (2S,4S)-4-Hydroxy-2,3,4,5-tetrahydrodipicolinate => 2,3,4,5-Tetrahydrodipicolinate. 2,3,4,5-Tetrahydrodipicolinate + NADP+ + H2O <=> (2S,4S)-4-Hydroxy-2,3,4,5-tetrahydrodipicolinate + NADPH + H+ (R04199, EC 1.17.1.8). Catalysed by 4-hydroxy-tetrahydrodipicolinate reductase: CH92_04605.

Other genes on the map
  CH92_13400: aspartate-semialdehyde dehydrogenase [K00133; EC 1.2.1.11]
